One subsystem of Path2Models BMID000000141197, a genome-scale metabolic model of Asticcacaulis excentricus (strain ATCC 15261 / DSM 4724 / VKM B-1370 / CB 48): 23 reactions and 22 genes.
The model assigns no subsystems; reactions are grouped by the KEGG pathway of their KEGG reaction, so a group may be only a fragment of its pathway. Arrows are two-way because the pipeline did not curate directions.

reaction | equation | compartment | EC | gene rule | PMID
sn-Glycerol-3-phosphate:NAD+ 2-oxidoreductase | H(+) + NADH(2-) + glycerone phosphate <-> sn-glycerol 3-phosphate(2-) + NAD(+) | intracellular | 1.1.1.261, 1.1.1.8, 1.1.1.94 | Astex_0747 | -
acyl-CoA:sn-glycerol-3-phosphate 1-O-acyltransferase | CoA + 1-acyl-sn-glycerol 3-phosphate <-> acyl-CoA + sn-glycerol 3-phosphate(2-) | intracellular | 2.3.1.15 | Astex_2930 or Astex_3192 | -
acyl-CoA:1-acyl-sn-glycerol-3-phosphate 2-O-acyltransferase | a 1,2-diacylglycerol-3-phosphate + CoA <-> 1-acyl-sn-glycerol 3-phosphate + acyl-CoA | intracellular | 2.3.1.51 | Astex_2770 or Astex_3263 | -
Phosphatidylglycerol cholinephosphohydrolase | H2O + sn-glycerol 3-phosphate(2-) <-> H(+) + 1,2-diacyl-sn-glycerol + sn-glycerol 3-phosphate(2-) | intracellular | 3.1.4.3 | Astex_0540 or Astex_0822 | -
ATP:1,2-diacylglycerol 3-phosphotransferase | H(+) + a 1,2-diacylglycerol-3-phosphate + ADP <-> ATP + 1,2-diacyl-sn-glycerol | intracellular | 2.7.1.107 | Astex_0598 or MetaCyc_GJ7A_85_MONOMER or MetaCyc_GJ7A_605_MONOMER | -
Phosphatidylcholine cholinephosphohydrolase | H(+) + choline phosphate + 1,2-diacyl-sn-glycerol <-> a 1,2-diacyl-sn-glycero-3-phosphocholine + H2O | intracellular | 3.1.4.3 | Astex_0540 or Astex_0822 or MetaCyc_GJ7A_546_MONOMER or MetaCyc_GJ7A_832_MONOMER | -
Phosphatidylcholine 1-acylhydrolase | H(+) + 2-acylglycerophosphocholine + fatty acid anion <-> H(+) + a 1,2-diacyl-sn-glycero-3-phosphocholine + H2O | intracellular | 3.1.1.32 | - | -
Phosphatidylcholine 2-acylhydrolase | H(+) + fatty acid anion + 1-acylglycerophosphocholine <-> H(+) + a 1,2-diacyl-sn-glycero-3-phosphocholine + H2O | intracellular | 3.1.1.4 | - | -
Phosphatidylcholine phosphatidohydrolase | H(+) + a 1,2-diacylglycerol-3-phosphate + choline <-> a 1,2-diacyl-sn-glycero-3-phosphocholine + H2O | intracellular | 3.1.4.4 | - | -
Phosphatidylethanolamine ethanolaminephosphohydrolase | H2O + sn-glycero-3-phosphoethanolamine zwitterion <-> phosphoethanolamine + 1,2-diacyl-sn-glycerol | intracellular | 3.1.4.3 | Astex_0540 or Astex_0822 | -
S-adenosyl-L-methionine:1,2-diacyl-sn-glycerol 3-amino-3-carboxypropyltransferase | H(+) + a diacylglycerolhomoserine + 5'-S-methyl-5'-thioadenosine <-> S-adenosyl-L-methionine + 1,2-diacyl-sn-glycerol | intracellular | - | Astex_2039 or Astex_2042 | -
1,2-diacyl-sn-glycerol 3-phosphate phosphohydrolase | 1,2-diacyl-sn-glycerol + phosphate <-> a 1,2-diacylglycerol-3-phosphate + H2O | intracellular | 3.1.3.4, 3.1.3.81 | Astex_0598 | -
CTP:phosphatidate cytidyltransferase | H(+) + diphosphate(3-) + a CDP-diacylglycerol <-> H(+) + a 1,2-diacylglycerol-3-phosphate + CTP(3-) | intracellular | 2.7.7.41 | Astex_2848 or MetaCyc_GJ7A_2896_MONOMER | -
CTP:1,2-diacyl-sn-glycerol 3-phosphotransferase | H(+) + a 1,2-diacylglycerol-3-phosphate + CDP <-> 1,2-diacyl-sn-glycerol + CTP(3-) | intracellular | 2.7.1.174 | Astex_0598 | -
sn-Glycero-3-phosphoethanolamine glycerophosphohydrolase | H2O + sn-glycero-3-phosphoethanolamine zwitterion <-> H(+) + ethanolamine + sn-glycerol 3-phosphate(2-) | intracellular | 3.1.4.2, 3.1.4.46 | Astex_2624 | -
sn-Glycerol-3-phosphate:NADP+ 2-oxidoreductase | H(+) + NADPH + glycerone phosphate <-> NADP(+) + sn-glycerol 3-phosphate(2-) | intracellular | 1.1.1.261, 1.1.1.94 | Astex_0747 | -
sn-Glycero-3-phosphocholine glycerophosphohydrolase | H2O + L-alpha-glycerophosphocholine <-> H(+) + sn-glycerol 3-phosphate(2-) + choline | intracellular | 3.1.4.2, 3.1.4.46 | Astex_2624 | -
CDP-diacylglycerol:sn-glycerol-3-phosphate 3-phosphatidyltransferase | H(+) + CMP + 3-(3-sn-phosphatidyl)-sn-glycerol 1-phosphate <-> a CDP-diacylglycerol + sn-glycerol 3-phosphate(2-) | intracellular | 2.7.8.5 | Astex_1438 or MetaCyc_GJ7A_1456_MONOMER | -
1-Acyl-sn-glycero-3-phosphoethanolamine aldehydohydrolase | H2O + 1-acyl-sn-glycero-3-phosphoethanolamine <-> H(+) + sn-glycero-3-phosphoethanolamine zwitterion + fatty acid anion | intracellular | 3.1.1.5 | Astex_1595 | -
L-2-Lysophosphatidylethanolamine aldehydohydrolase | H2O + 2-acyl-sn-glycero-3-phosphoethanolamine <-> sn-glycero-3-phosphoethanolamine zwitterion + fatty acid anion | intracellular | 3.1.1.5 | Astex_1595 | -
R02744 | H2O + 2-acylglycerophosphocholine <-> H(+) + L-alpha-glycerophosphocholine + fatty acid anion | intracellular | 3.1.1.5 | Astex_1595 or MetaCyc_GJ7A_1518_MONOMER | -
1-Acyl-sn-glycero-3-phosphocholine acylhydrolase | H2O + 1-acylglycerophosphocholine <-> L-alpha-glycerophosphocholine + fatty acid anion | intracellular | 3.1.1.4, 3.1.1.5 | Astex_1595 | -
2-Acyl-sn-glycero-3-phosphoethanolamine O-acyltransferase | 2-acyl-sn-glycero-3-phosphoethanolamine + acyl-[acyl-carrier protein] <-> sn-glycero-3-phosphoethanolamine zwitterion + holo-[acyl-carrier protein] | intracellular | 2.3.1.40 | Astex_2913 | -

Subsystem: Glycerophospholipid metabolism